Pathway: Chloroalkane and chloroalkene degradation - Streptococcus salivarius 57.I
KEGG pathway stf00625
Organism: Streptococcus salivarius 57.I (Prokaryotes > Bacteria > Bacilli > Streptococcus)
Genes are placed on KEGG's reference pathway by orthology. The organism may not use every step.
Class: Metabolism > Xenobiotics biodegradation and metabolism

## Reactions
trans-3-Chloro-2-propene-1-ol => trans-3-Chloroallyl aldehyde. trans-3-Chloro-2-propene-1-ol + NAD+ <=> trans-3-Chloroallyl aldehyde + NADH + H+ (R05233, EC 1.1.1.1). Catalysed by acetaldehyde dehydrogenase / alcohol dehydrogenase: adhE (Ssal_00122).
cis-3-Chloro-2-propene-1-ol => cis-3-Chloroallyl aldehyde. cis-3-Chloro-2-propene-1-ol + NAD+ <=> cis-3-Chloroallyl aldehyde + NADH + H+ (R05234, EC 1.1.1.1). Catalysed by acetaldehyde dehydrogenase / alcohol dehydrogenase: adhE.
